# Cysteine and methionine metabolism - Rickettsia rickettsii Sheila Smith
KEGG pathway rri00270
Organism: Rickettsia rickettsii Sheila Smith (Prokaryotes > Bacteria > Alphaproteobacteria > Rickettsia)
Derived from the reference map by orthology, which does not show that the pathway is active here.
Class: Metabolism > Amino acid metabolism

## Reactions
- 5'-Methylthioadenosine => S-Methyl-5-thio-D-ribose 1-phosphate. 5'-Methylthioadenosine + Orthophosphate <=> Adenine + S-Methyl-5-thio-D-ribose 1-phosphate (R01402, EC 2.4.2.28). Catalysed by purine-nucleoside/S-methyl-5'-thioadenosine phosphorylase / adenosine deaminase: A1G_03810.
- L-Aspartate => 4-Phospho-L-aspartate. ATP + L-Aspartate <=> ADP + 4-Phospho-L-aspartate (R00480, EC 2.7.2.4). Catalysed by aspartate kinase: A1G_06400.
- 4-Phospho-L-aspartate => L-Aspartate 4-semialdehyde. L-Aspartate 4-semialdehyde + Orthophosphate + NADP+ <=> 4-Phospho-L-aspartate + NADPH + H+ (R02291, EC 1.2.1.11). Catalysed by aspartate-semialdehyde dehydrogenase: A1G_02440.
- 2-Oxobutanoate <=> (S)-2-Aminobutanoate. (S)-2-Aminobutanoate + 2-Oxoglutarate <=> 2-Oxobutanoate + L-Glutamate (R10991, EC 2.6.1.42). Catalysed by branched-chain amino acid aminotransferase: A1G_03340.
- 3-Sulfino-L-alanine => 3-Sulfinylpyruvate. 3-Sulfino-L-alanine + 2-Oxoglutarate <=> 3-Sulfinylpyruvate + L-Glutamate (R02619, EC 2.6.1.1). Catalysed by aspartate aminotransferase: A1G_00710.
- L-Cysteine <=> Mercaptopyruvate. L-Cysteine + 2-Oxoglutarate <=> Mercaptopyruvate + Glutamate (R00896, EC 2.6.1.1). Catalysed by aspartate aminotransferase: A1G_00710.
- L-Cysteate <=> 3-Sulfopyruvate. L-Cysteate + 2-Oxoglutarate <=> 3-Sulfopyruvate + L-Glutamate (R02433, EC 2.6.1.1). Catalysed by aspartate aminotransferase: A1G_00710.
- (2R)-3-Sulfolactate <=> 3-Sulfopyruvate. (2R)-3-Sulfolactate + NAD+ <=> 3-Sulfopyruvate + NADH + H+ (R07136, EC 1.1.1.37). Catalysed by malate dehydrogenase: A1G_02950.
